5-aminoimidazole ribonucleotide biosynthesis II in Limosilactobacillus reuteri
Subsystem of I49 (AGStecher/OMM12-Resource), a genome-scale metabolic model of Limosilactobacillus reuteri. It holds 4 reactions and 5 genes.

reaction | equation | compartment | EC | gene rule | PMID
5-phosphoribosylamine:diphosphate phospho-alpha-D-ribosyltransferase (glutamate-amidating) | H2O + L-Glutamine + PRPP -> PPi + H+ + L-Glutamate + 5-Phosphoribosylamine | cytosol | 2.4.2.14 | QQR15449_1 | -
5-Phospho-D-ribosylamine:glycine ligase (ADP-forming) | ATP + Glycine + 5-Phosphoribosylamine -> Phosphate + H+ + ADP + GAR | cytosol | 6.3.4.13, 6.3.1.3 | QQR15447_1 | -
5'-Phosphoribosylformylglycinamide:L-glutamine amido-ligase (ADP-forming) | H2O + ATP + L-Glutamine + N-Formyl-GAR -> Phosphate + H+ + ADP + L-Glutamate + 5'-Phosphoribosylformylglycinamidine | cytosol | 6.3.5.3 | QQR15450_1 and QQR15451_1 | -
2-(Formamido)-N1-(5-phosphoribosyl)acetamidine cyclo-ligase (ADP-forming) | ATP + 5'-Phosphoribosylformylglycinamidine -> Phosphate + H+ + ADP + AIR | cytosol | 6.3.3.1 | QQR15448_1 | -